methylglyoxal degradation I in Enterobacter hormaechei
Subsystem of Enterobacter-Hormaechei (paromita98/RECONSTRUCTION-OF-GENOME-SCALE-METABOLIC-MODEL), a genome-scale metabolic model of Enterobacter hormaechei. It holds 3 reactions and 3 genes.

reaction | equation | compartment | EC | gene rule | PMID
(R)-S-Lactoylglutathione hydrolase | H2O + (R)-S-Lactoylglutathione => H+ + GSH + D-Lactate | cytosol | 3.1.2.6, 3.1.2.8 | NZ_CP035385_1_1579674_1580306 or NZ_CP035385_1_861152_860400 | -
(R)-S-Lactoylglutathione methylglyoxal-lyase (isomerizing) | (R)-S-Lactoylglutathione <=> GSH + 2-Oxopropanal | cytosol | 4.4.1.5 | NZ_CP035385_1_2023268_2022864 | -
S-(2-Hydroxyacyl)glutathione hydrolase | H2O + S-(2-Hydroxyacyl)glutathione => GSH + 2-Hydroxy carboxylate | cytosol | 3.1.2.6, 3.1.2.8 | NZ_CP035385_1_1579674_1580306 or NZ_CP035385_1_861152_860400 | -